Pyrimidine metabolism - Paraburkholderia phytofirmans OLGA172
KEGG pathway buz00240
Organism: Paraburkholderia phytofirmans OLGA172 (Prokaryotes > Bacteria > Betaproteobacteria > Paraburkholderia)
Genes are placed on KEGG's reference pathway by orthology. The organism may not use every step.
Class: Metabolism > Nucleotide metabolism

## Pyrimidine degradation, uracil => beta-alanine, thymine => 3-aminoisobutanoate (module M00046, complete in this genome)
1. Uracil <=> 5,6-Dihydrouracil. 5,6-Dihydrouracil + NAD+ <=> Uracil + NADH + H+ (R00977, EC 1.3.1.1). Catalysed by dihydropyrimidine dehydrogenase (NAD+) subunit PreT: AYM40_13815; dihydropyrimidine dehydrogenase (NAD+) subunit PreA: AYM40_13810.
2. 5,6-Dihydrouracil <=> 3-Ureidopropionate. 5,6-Dihydrouracil + H2O <=> 3-Ureidopropionate (R02269, EC 3.5.2.2). Catalysed by dihydropyrimidinase: AYM40_13800.
3. 3-Ureidopropionate => beta-Alanine. 3-Ureidopropionate + H2O <=> beta-Alanine + CO2 + Ammonia (R00905, EC 3.5.1.6). Catalysed by beta-ureidopropionase / N-carbamoyl-L-amino-acid hydrolase: AYM40_13820.
4. New starting compound: Thymine <=> (R)-5,6-Dihydrothymine. (R)-5,6-Dihydrothymine + NAD+ <=> Thymine + NADH + H+ (R11026, EC 1.3.1.1). Catalysed by dihydropyrimidine dehydrogenase (NAD+) subunit PreT: AYM40_13815; dihydropyrimidine dehydrogenase (NAD+) subunit PreA: AYM40_13810.
5. (R)-5,6-Dihydrothymine <=> (R)-3-Ureidoisobutyrate. (R)-5,6-Dihydrothymine + H2O <=> (R)-3-Ureidoisobutyrate (R03055, EC 3.5.2.2). Catalysed by dihydropyrimidinase: AYM40_13800.
6. (R)-3-Ureidoisobutyrate => (R)-3-Amino-2-methylpropanoate. (R)-3-Ureidoisobutyrate + H2O <=> (R)-3-Amino-2-methylpropanoate + CO2 + Ammonia (R04666, EC 3.5.1.6). Catalysed by beta-ureidopropionase / N-carbamoyl-L-amino-acid hydrolase: AYM40_13820.

## Pyrimidine deoxyribonucleotide biosynthesis, UDP => dTTP (module M00938, complete in this genome)
1. UDP => dUDP. dUDP + Thioredoxin disulfide + H2O <=> Thioredoxin + UDP (R02018, EC 1.17.4.1). Catalysed by ribonucleoside-diphosphate reductase alpha chain: AYM40_24735, AYM40_17870; ribonucleoside-diphosphate reductase beta chain: AYM40_17865.
2. dUDP <=> dUTP. ATP + dUDP <=> ADP + dUTP (R02331, EC 2.7.4.6). Catalysed by nucleoside-diphosphate kinase: AYM40_13190.
3. dUTP => dUMP. dUTP + H2O <=> dUMP + Diphosphate (R02100, EC 3.6.1.23). Catalysed by dUTP diphosphatase: AYM40_16400.
4. dUMP => dTMP. dUMP + 5,10-Methylenetetrahydrofolate <=> Dihydrofolate + dTMP (R02101, EC 2.1.1.45). Catalysed by thymidylate synthase: thyA (AYM40_14895).
5. dTMP => dTDP. ATP + dTMP <=> ADP + dTDP (R02094, EC 2.7.4.9). Catalysed by dTMP kinase: tmk (AYM40_10925).
6. dTDP <=> dTTP. ATP + dTDP <=> ADP + dTTP (R02093, EC 2.7.4.6). Catalysed by nucleoside-diphosphate kinase: AYM40_13190.

## Pyrimidine ribonucleotide biosynthesis, UMP => UDP/UTP,CDP/CTP (module M00052, complete in this genome)
1. UMP <=> UDP. ATP + UMP <=> ADP + UDP (R00158, EC 2.7.4.22). Catalysed by uridylate kinase: AYM40_12710.
2. UDP <=> UTP. ATP + UDP <=> ADP + UTP (R00156, EC 2.7.4.6). Catalysed by nucleoside-diphosphate kinase: AYM40_13190.
3. UTP => CTP. ATP + UTP + Ammonia <=> ADP + Orthophosphate + CTP (R00571, EC 6.3.4.2). Catalysed by CTP synthase: pyrG (AYM40_13280). Alternatively: ATP + UTP + L-Glutamine + H2O <=> ADP + Orthophosphate + CTP + L-Glutamate (R00573, EC 6.3.4.2). Catalysed by CTP synthase: pyrG.
4. CTP <=> CDP. ATP + CDP <=> ADP + CTP (R00570, EC 2.7.4.6). Catalysed by nucleoside-diphosphate kinase: AYM40_13190.

## Deoxyribonucleotide biosynthesis, ADP/GDP/CDP/UDP => dATP/dGTP/dCTP/dUTP (module M00053, complete in this genome)
1. ADP => dADP. dADP + Thioredoxin disulfide + H2O <=> Thioredoxin + ADP (R02017, EC 1.17.4.1). Catalysed by ribonucleoside-diphosphate reductase alpha chain: AYM40_24735, AYM40_17870; ribonucleoside-diphosphate reductase beta chain: AYM40_17865.
2. dADP => dATP. ATP + dADP <=> ADP + dATP (R01137, EC 2.7.4.6). Catalysed by nucleoside-diphosphate kinase: AYM40_13190.
3. New starting compound: GDP => dGDP. dGDP + Thioredoxin disulfide + H2O <=> GDP + Thioredoxin (R02019, EC 1.17.4.1). Catalysed by ribonucleoside-diphosphate reductase alpha chain: AYM40_24735, AYM40_17870; ribonucleoside-diphosphate reductase beta chain: AYM40_17865.
4. dGDP => dGTP. ATP + dGDP <=> ADP + dGTP (R01857, EC 2.7.4.6). Catalysed by nucleoside-diphosphate kinase: AYM40_13190.
5. New starting compound: CDP => dCDP. dCDP + Thioredoxin disulfide + H2O <=> Thioredoxin + CDP (R02024, EC 1.17.4.1). Catalysed by ribonucleoside-diphosphate reductase alpha chain: AYM40_24735, AYM40_17870; ribonucleoside-diphosphate reductase beta chain: AYM40_17865.
6. dCDP <=> dCTP. ATP + dCDP <=> ADP + dCTP (R02326, EC 2.7.4.6). Catalysed by nucleoside-diphosphate kinase: AYM40_13190.
7. New starting compound: UDP => dUDP. Reaction R02018 (AYM40_24735, AYM40_17870, AYM40_17865), as in step 1 of module M00938.
8. dUDP <=> dUTP. Reaction R02331 (AYM40_13190), as in step 2 of module M00938.

## De novo pyrimidine biosynthesis, glutamine (+ PRPP) => UMP (module M00051, partly present)
1. L-Glutamine => Carbamoyl phosphate. 2 ATP + L-Glutamine + HCO3- + H2O <=> 2 ADP + Orthophosphate + L-Glutamate + Carbamoyl phosphate (R00575, EC 6.3.5.5). Catalysed by carbamoyl-phosphate synthase large subunit: carB (AYM40_14460); carbamoyl-phosphate synthase small subunit: AYM40_14465.
2. Carbamoyl phosphate => N-Carbamoyl-L-aspartate. Carbamoyl phosphate + L-Aspartate <=> Orthophosphate + N-Carbamoyl-L-aspartate (R01397, EC 2.1.3.2). Catalysed by aspartate carbamoyltransferase catalytic subunit: pyrB (AYM40_03055), AYM40_23460.
3. N-Carbamoyl-L-aspartate <=> (S)-Dihydroorotate. (S)-Dihydroorotate + H2O <=> N-Carbamoyl-L-aspartate (R01993, EC 3.5.2.3). Catalysed by dihydroorotase: AYM40_17505, AYM40_03060.
4. (S)-Dihydroorotate <=> Orotate. (S)-Dihydroorotate + Quinone <=> Orotate + Hydroquinone (R01868, EC 1.3.5.2). Catalysed by dihydroorotate dehydrogenase: AYM40_11725.
5. Orotate + 5-Phospho-alpha-D-ribose 1-diphosphate <=> Orotidine 5'-phosphate. Orotidine 5'-phosphate + Diphosphate <=> Orotate + 5-Phospho-alpha-D-ribose 1-diphosphate (R01870, EC 2.4.2.10). Catalysed by orotate phosphoribosyltransferase: AYM40_19135.
6. Orotidine 5'-phosphate => UMP. Orotidine 5'-phosphate <=> UMP + CO2 (R00965, EC 4.1.1.23). Catalysed by orotidine-5'-phosphate decarboxylase: pyrF (AYM40_17725).

## Further reactions
  3-Oxopropanoate => 3-Hydroxypropanoate. 3-Hydroxypropanoate + NADP+ <=> 3-Oxopropanoate + NADPH + H+ (R09289, EC 1.1.1.-). Catalysed by 3-hydroxypropanoate dehydrogenase: AYM40_24170, AYM40_35310; 3-hydroxy acid dehydrogenase / malonic semialdehyde reductase: AYM40_02615.
  Uracil => UMP. UMP + Diphosphate <=> Uracil + 5-Phospho-alpha-D-ribose 1-diphosphate (R00966, EC 2.4.2.9). Catalysed by uracil phosphoribosyltransferase: AYM40_04980; pyrimidine operon attenuation protein / uracil phosphoribosyltransferase: AYM40_03050.
  UMP => Uridine. UMP + H2O <=> Uridine + Orthophosphate (R00963, EC 3.1.3.5). Catalysed by 5'-nucleotidase: AYM40_01945; 5'/3'-nucleotidase: AYM40_11385.
  Uracil <=> Pseudouridine 5'-phosphate. Uracil + D-Ribose 5-phosphate <=> Pseudouridine 5'-phosphate + H2O (R01055, EC 4.2.1.70). Catalysed by pseudouridylate synthase: AYM40_33420.
  Uridine <=> Uracil. Uridine + Orthophosphate <=> Uracil + alpha-D-Ribose 1-phosphate (R01876, EC 2.4.2.2). Catalysed by purine/pyrimidine-nucleoside phosphorylase: AYM40_33580.
  dUMP => dUDP. ATP + dUMP <=> ADP + dUDP (R02098, EC 2.7.4.9). Catalysed by dTMP kinase: tmk.
  dUMP => Deoxyuridine. dUMP + H2O <=> Deoxyuridine + Orthophosphate (R02102, EC 3.1.3.5). Catalysed by 5'-nucleotidase: AYM40_01945; 5'/3'-nucleotidase: AYM40_11385.
  dTMP => Thymidine. dTMP + H2O <=> Thymidine + Orthophosphate (R01569, EC 3.1.3.5). Catalysed by 5'-nucleotidase: AYM40_01945; 5'/3'-nucleotidase: AYM40_11385.
  Thymidine <=> Thymine + 2-Deoxy-D-ribose 1-phosphate. Thymidine + Orthophosphate <=> Thymine + 2-Deoxy-D-ribose 1-phosphate (R01570, EC 2.4.2.2). Catalysed by purine/pyrimidine-nucleoside phosphorylase: AYM40_33580.
  dTTP => dTMP. dTTP + H2O <=> dTMP + Diphosphate (R11323, EC 3.6.1.-). Catalysed by nucleoside triphosphate pyrophosphatase: AYM40_04945.
  UTP => UMP. UTP + H2O <=> UMP + Diphosphate (R00662, EC 3.6.1.-). Catalysed by nucleoside triphosphate pyrophosphatase: AYM40_04945; UTP pyrophosphatase: AYM40_13615.
  CTP => CMP. CTP + H2O <=> CMP + Diphosphate (R00515, EC 3.6.1.-). Catalysed by nucleoside triphosphate pyrophosphatase: AYM40_04945.
  Cytosine => Uracil. Cytosine + H2O <=> Uracil + Ammonia (R00974, EC 3.5.4.1). Catalysed by cytosine/creatinine deaminase: AYM40_13465.
  Cytosine <=> Cytidine. Cytidine + Orthophosphate <=> Cytosine + alpha-D-Ribose 1-phosphate (R02296, EC 2.4.2.2). Catalysed by purine/pyrimidine-nucleoside phosphorylase: AYM40_33580.
  CMP => Cytidine. CMP + H2O <=> Cytidine + Orthophosphate (R00511, EC 3.1.3.5). Catalysed by 5'-nucleotidase: AYM40_01945; 5'/3'-nucleotidase: AYM40_11385.
  CMP <=> CDP. ATP + CMP <=> ADP + CDP (R00512, EC 2.7.4.25). Catalysed by CMP/dCMP kinase: AYM40_15135.
  dCMP => Deoxycytidine. dCMP + H2O <=> Deoxycytidine + Orthophosphate (R01664, EC 3.1.3.5). Catalysed by 5'-nucleotidase: AYM40_01945; 5'/3'-nucleotidase: AYM40_11385.
  dCMP <=> dCDP. ATP + dCMP <=> ADP + dCDP (R01665, EC 2.7.4.25). Catalysed by CMP/dCMP kinase: AYM40_15135.
  2'-Deoxy-5-hydroxymethylcytidine-5'-diphosphate => 2'-Deoxy-5-hydroxymethylcytidine-5'-triphosphate. 2'-Deoxy-5-hydroxymethylcytidine-5'-diphosphate + ATP <=> 2'-Deoxy-5-hydroxymethylcytidine-5'-triphosphate + ADP (R00139, EC 2.7.4.6). Catalysed by nucleoside-diphosphate kinase: AYM40_13190.
  Deoxycytidine => Deoxyuridine. Deoxycytidine + H2O <=> Deoxyuridine + Ammonia (R02485, EC 3.5.4.5). Catalysed by cytidine deaminase: AYM40_31685.
  dCTP => dUTP. dCTP + H2O <=> dUTP + Ammonia (R02325, EC 3.5.4.13). Catalysed by dCTP deaminase: dcd (AYM40_03875).
  Cytidine => Uridine. Cytidine + H2O <=> Uridine + Ammonia (R01878, EC 3.5.4.5). Catalysed by cytidine deaminase: AYM40_31685.
  5-Methylcytosine => Thymine. 5-Methylcytosine + H2O <=> Thymine + Ammonia (R01411, EC 3.5.4.1). Catalysed by cytosine/creatinine deaminase: AYM40_13465.
  3'-UMP => Uridine. 3'-UMP + H2O <=> Uridine + Orthophosphate (R01877, EC 3.1.3.6). Catalysed by 5'/3'-nucleotidase: AYM40_11385.
  3'-CMP => Cytidine. 3'-CMP + H2O <=> Cytidine + Orthophosphate (R02370, EC 3.1.3.6). Catalysed by 5'/3'-nucleotidase: AYM40_11385.

## Modules complete in this genome
  Pyrimidine degradation, uracil => beta-alanine, thymine => 3-aminoisobutanoate (M00046)
  Pyrimidine ribonucleotide biosynthesis, UMP => UDP/UTP,CDP/CTP (M00052)
  Deoxyribonucleotide biosynthesis, ADP/GDP/CDP/UDP => dATP/dGTP/dCTP/dUTP (M00053)
  Pyrimidine deoxyribonucleotide biosynthesis, UDP => dTTP (M00938)
